Oxidative phosphorylation in Saccharomyces cerevisiae S288C
Subsystem of Model Exported from COBRA Toolbox (hongzhonglu/yeast_GEM_multi_omics_analysis), a genome-scale metabolic model of Saccharomyces cerevisiae S288C. It holds 9 reactions and 53 genes.

1. ATP synthase
   ADP + 3 H+ + phosphate => ATP + 2 H+ + H2O  (cytoplasm)
   Genes: ATP8 and ATP6 and OLI1 and ATP1 and ATP3 and ATP16 and ATP5 and ATP17 and ATP2 and ATP7 and ATP14 and ATP18 and ATP4 and ATP15 and TIM11 and ATP20 and ATP19

2. inorganic diphosphatase
   diphosphate + H2O => H+ + 2 phosphate  (cytoplasm)
   Genes: IPP1

3. inorganic diphosphatase
   diphosphate + H2O => H+ + 2 phosphate  (cytoplasm)
   Genes: PPA2

4. NADH dehydrogenase, cytosolic/mitochondrial
   H+ + NADH + ubiquinone-6 => NAD + ubiquinol-6  (cytoplasm)
   Genes: NDE2 or NDE1

5. NADH:ubiquinone oxidoreductase
   H+ + NADH + ubiquinone-6 => NAD + ubiquinol-6  (cytoplasm)
   Genes: NDI1

6. polyphosphate polymerase, c
   2 ATP + H2O => 2 ADP + H+ + polyphosphate  (cytoplasm)
   Genes: VTC4
   Note: Volatile esters and polyphosphate curation (PR #337)

7. ferrocytochrome-c:oxygen oxidoreductase
   ferrocytochrome c + 1.266 H+ + 0.25 oxygen => ferricytochrome c + 0.633 H+ + 0.5 H2O  (cytoplasm)
   Genes: (COX1 and COX2 and COX3 and COX9 and CYC7 and COX4 and COX13 and COX6 and COX5B and COX12 and COX8 and COX7) or (COX1 and COX2 and COX3 and COX9 and CYC7 and COX4 and COX13 and COX6 and COX12 and COX8 and COX7 and COX5A) or (COX1 and COX2 and COX3 and COX9 and COX4 and COX13 and COX6 and COX5B and CYC1 and COX12 and COX8 and COX7) or (COX1 and COX2 and COX3 and COX9 and COX4 and COX13 and COX6 and CYC1 and COX12 and COX8 and COX7 and COX5A) or (COX1 and COX2 and COX3 and COX9 and COX23 and COX20 and COX18 and COX16 and COX11 and COX19)
   Note: MetaNetX ID curated (PR #220)

8. ubiquinol:ferricytochrome c reductase
   2 ferricytochrome c + 1.266 H+ + ubiquinol-6 => 2 ferrocytochrome c + 2.532 H+ + ubiquinone-6  (cytoplasm)
   Genes: (COB and COR1 and QCR7 and RIP1 and CYC7 and QCR6 and QCR9 and QCR10 and QCR8 and CYT1 and QCR2) or (COB and COR1 and QCR7 and RIP1 and QCR6 and QCR9 and QCR10 and QCR8 and CYC1 and CYT1 and QCR2)

9. thiosulfate:ferricytochrome-c oxidoreductase
   2 ferricytochrome c + 2 thiosulfate <=> 2 ferrocytochrome c + tetrathionate  (cytoplasm)
   Note: added after the Biolog update (PR #149); R00029;tetrathionate_S Source | MetaNetX ID curated (PR #220) | KEGG ID curated (PR #220) | model.S(2597,3743) curated (PR #222) | model.S(2598,3743) curated (PR #222)

Genes: ATP8, ATP6, OLI1, ATP1, ATP3, ATP16, ATP5, ATP17, ATP2, ATP7, ATP14, ATP18, ATP4, ATP15, TIM11, ATP20, ATP19, COX1, COX2, COX3, COX9, CYC7, COX4, COX13, COX6, COX5B, COX12, COX8, COX7, COX5A, CYC1, COX23, COX20, COX18, COX16, COX11, COX19, COB, COR1, QCR7, RIP1, QCR6, QCR9, QCR10, QCR8, CYT1, QCR2, IPP1, PPA2, NDE2, NDE1, NDI1, VTC4